SRR9274951.asm1 (Gibbons-Lab/2021_microbiome_course_data): Inorganic Ion Transport and Metabolism
Organism: an organism or community that the file does not name
46 reactions and 42 genes.
The model file names no subsystems; reactions are grouped by the subsystem or pathway that their identifiers have in BiGG, VMH, KEGG or MetaCyc, so a group may be only a fragment of its pathway.

- ATP [cytosol] + Copper [cytosol] + H2O [cytosol] → ADP [cytosol] + Copper [periplasm] + H+ [cytosol] + Phosphate [cytosol]. Copper (Cu+2) ABC transporter (periplasm) (EC 3.6.3.4), encoded by k141_16_64 or k141_27_17. Rhea 10376, 10377; MetaNetX MNXR96950.
- ATP [cytosol] + Fe2+ [periplasm] + H2O [cytosol] → ADP [cytosol] + Fe2+ [cytosol] + H+ [cytosol] + Phosphate [cytosol]. Iron (II) transport via ABC system (periplasm), encoded by k141_24_53 or (k141_26_16 and k141_26_17). MetaNetX MNXR99504.
- Fe2+ [periplasm] + H+ [periplasm] → Fe2+ [cytosol] + H+ [cytosol]. Iron (II) transport in via proton symport (periplasm), encoded by k141_30_155. Rhea 29579, 29580; MetaNetX MNXR99501.
- ATP [cytosol] + Fe(III)dicitrate [periplasm] + H2O [cytosol] → ADP [cytosol] + 2 Citrate [cytosol] + Iron (Fe3+) [cytosol] + H+ [cytosol] + Phosphate [cytosol]. Iron transport from ferric-dicitrate via ABC system (periplasm), encoded by k141_19_183 or k141_24_31. MetaNetX MNXR99508.
- ATP [cytosol] + Fe-enterobactin [periplasm] + H2O [cytosol] → ADP [cytosol] + Fe-enterobactin [cytosol] + H+ [cytosol] + Phosphate [cytosol]. Fe-enterobactin transport via ABC system (periplasm) (EC 3.6.3.34), no gene assigned. MetaNetX MNXR99546.
- Flavin adenine dinucleotide reduced + 2 Fe-enterobactin → 2 Enterochelin + Flavin adenine dinucleotide oxidized + 2 Fe2+ + 2 H+ in the cytosol. Fe-enterobactin reduction (Fe(III)-unloading), no gene assigned. MetaNetX MNXR99543.
- Enterochelin [periplasm] + H+ [periplasm] → Enterochelin [extracellular space] + H+ [cytosol]. Enterochelin transport (secretion periplasm), no gene assigned. MetaNetX MNXR99548.
- 4 Fe2+ + 4 H+ + O2 → 4 Iron (Fe3+) + 2 H2O in the periplasm. Ferroxidase (EC 1.16.3.1), no gene assigned. Rhea 11148, 11149; KEGG R00078; MetaNetX MNXR99561.
- ATP [cytosol] + Iron (Fe3+) [periplasm] + H2O [cytosol] → ADP [cytosol] + Iron (Fe3+) [cytosol] + H+ [cytosol] + Phosphate [cytosol]. Iron (III) transport via ABC system (periplasm to cytoplasm) (EC 3.6.3.30), encoded by k141_17_192 or (k141_17_192 and k141_24_258). Rhea 12332, 12333; MetaNetX MNXR99525.
- Hydrogen sulfide + 2 O2 → 2 H+ + Sulfate in the cytosol. Hydrogen sulfide oxidation, spontaneous (no gene). MetaNetX MNXR100493.
- ATP [cytosol] + H2O [cytosol] + Mercury charged 2 [cytosol] → ADP [cytosol] + H+ [cytosol] + Mercury charged 2 [periplasm] + Phosphate [cytosol]. Mercury (Hg+2) ABC transporter (periplasm), encoded by k141_16_64 or k141_27_17. MetaNetX MNXR100623.
- ATP [cytosol] + H2O [cytosol] + Magnesium [periplasm] → ADP [cytosol] + H+ [cytosol] + Magnesium [cytosol] + Phosphate [cytosol]. Magnesium (Mg+2) ABC transporter (ubtake, periplasm) (EC 3.6.3.2), encoded by k141_11_13 or k141_17_122. Rhea 10260, 10261; MetaNetX MNXR101505.
- 2 H+ [periplasm] + Sodium [cytosol] → 2 H+ [cytosol] + Sodium [periplasm]. Sodium proton antiporter (H:NA is 2) (periplasm), encoded by k141_24_78. Rhea 29251, 29252; MetaNetX MNXR101915.
- H+ [periplasm] + Sodium [cytosol] → H+ [cytosol] + Sodium [periplasm]. Sodium transport out via proton antiport (cytoplasm to periplasm), encoded by k141_16_119. Rhea 29419, 29420; MetaNetX MNXR101803.
- Ammonium [periplasm] ⇌ Ammonium [cytosol]. Ammonia reversible transport (periplasm), encoded by k141_16_120 (can also be spontaneous). Rhea 28747, 28748; MetaNetX MNXR101950.
- O2 [periplasm] ⇌ O2 [cytosol]. O2 transport via diffusion (periplasm), spontaneous (no gene). MetaNetX MNXR102090.
- ATP [cytosol] + H2O [cytosol] + Phosphate [periplasm] → ADP [cytosol] + H+ [cytosol] + 2 Phosphate [cytosol]. Phosphate transport via ABC system (uptake, periplasm) (EC 3.6.3.27), encoded by (k141_9_106 and k141_9_108) or (k141_9_106 and k141_9_107 and k141_9_108) or (k141_9_106 and k141_9_107 and k141_9_108 and k141_9_109). Rhea 24440, 24441; MetaNetX MNXR102870.
- ATP [cytosol] + H2O [cytosol] + Salmochelin-S4-Fe-III [periplasm] → ADP [cytosol] + H+ [cytosol] + Phosphate [cytosol] + Salmochelin-S4-Fe-III [cytosol]. Salmochelin S4 Fe III transport via ABC system periplasm, no gene assigned. MetaNetX MNXR104256.
- Flavin adenine dinucleotide reduced + 2 Salmochelin-S4-Fe-III → Flavin adenine dinucleotide oxidized + 2 Fe2+ + 4 H+ + 2 Salmochelin-S4 in the cytosol. Salmochelin S4 Fe III reduction Fe III unloading, no gene assigned. MetaNetX MNXR104253.
- H+ [periplasm] + Salmochelin-S4 [periplasm] → H+ [cytosol] + Salmochelin-S4 [extracellular space]. Salmochelin S4 transport secretion periplasm, no gene assigned. MetaNetX MNXR104261.
- Selenite [extracellular space] ⇌ Selenite [cytosol]. Selenite transport via diffusion, cytosol, no gene assigned. Rhea 34891, 34892; MetaNetX MNXR104325.
- ATP [cytosol] + H2O [cytosol] + Selenate [periplasm] → ADP [cytosol] + H+ [cytosol] + Phosphate [cytosol] + Selenate [cytosol]. Selenatenate transport via ABC system (periplasm), encoded by k141_17_192 or k141_24_202 or (k141_17_192 and k141_22_41).
- Selenate [extracellular space] ⇌ Selenate [cytosol]. SELt, no gene assigned.
- 2 H+ [periplasm] + Selenate [periplasm] → 2 H+ [cytosol] + Selenate [cytosol]. Selenate transport via proton symport (periplasm), encoded by k141_24_202. MetaNetX MNXR104328.
- ATP [cytosol] + H2O [cytosol] + Selenite [periplasm] → ADP [cytosol] + H+ [cytosol] + Phosphate [cytosol] + Selenite [cytosol]. Selenite ABC transporter (periplasm), encoded by k141_24_202.
- H+ [periplasm] + Selenite [periplasm] → H+ [cytosol] + Selenite [cytosol]. Selenite transport via proton symport (periplasm), encoded by k141_24_202. MetaNetX MNXR104445.
- ATP [cytosol] + H2O [cytosol] + Sulfate [periplasm] → ADP [cytosol] + H+ [cytosol] + Phosphate [cytosol] + Sulfate [cytosol]. Sulfate transport via ABC system (periplasm) (EC 3.6.3.25), encoded by k141_11_51 or k141_24_159 or k141_24_202 or k141_24_258 or k141_24_65 or k141_26_17 or k141_26_60 or (k141_17_192 and k141_22_41). Rhea 10192, 10193; MetaNetX MNXR104655.
- ATP [cytosol] + H2O [cytosol] + Thiosulfate [periplasm] → ADP [cytosol] + H+ [cytosol] + Phosphate [cytosol] + Thiosulfate [cytosol]. Thiosulfate transport via ABC system (periplasm) (EC 3.6.3.25), encoded by k141_24_202 or k141_24_258 or k141_24_65 or k141_26_17 or k141_26_60 or (k141_17_192 and k141_22_41). Rhea 29871, 29872; MetaNetX MNXR104964.
- ATP [cytosol] + Cadmium [cytosol] + H2O [cytosol] → ADP [cytosol] + Cadmium [periplasm] + H+ [cytosol] + Phosphate [cytosol]. Cadmium (Cd+2) ABC transporter (periplasm) (EC 3.6.3.3, 3.6.3.46), encoded by k141_16_64 or k141_27_17. Rhea 12132, 12133; MetaNetX MNXR96495.
- Cadmium [periplasm] → Cadmium [cytosol]. Cadmium (+2) transport in via permease (no H+), no gene assigned. Rhea 28707, 28708; MetaNetX MNXR96499.
- Cadmium [cytosol] + H+ [periplasm] → Cadmium [periplasm] + H+ [cytosol]. Cadmium (Cd+2) transport out via proton antiport (periplasm), encoded by k141_17_185. Rhea 28739, 28740; MetaNetX MNXR96497.
- 2 Chloride [cytosol] + H+ [periplasm] → 2 Chloride [periplasm] + H+ [cytosol]. Chloride transport out via proton antiport (2:1) (periplasm), encoded by k141_11_28 or k141_16_74. Rhea 29567, 29568; MetaNetX MNXR96796.
- Chloride [periplasm] → Chloride [cytosol]. Chloride ion transport in via diffusion (periplasm), encoded by k141_16_74.
- ATP [cytosol] + Co2+ [cytosol] + H2O [cytosol] → ADP [cytosol] + Co2+ [periplasm] + H+ [cytosol] + Phosphate [cytosol]. Cobalt (Co+2) ABC transporter (periplasm), encoded by k141_16_64 or k141_27_17 or (k141_16_212 and k141_19_189). Rhea 32779, 32780; MetaNetX MNXR96819.
- ATP [cytosol] + Co2+ [periplasm] + H2O [cytosol] → ADP [cytosol] + Co2+ [cytosol] + H+ [cytosol] + Phosphate [cytosol]. Cobalt II transport via ABC system periplasm I, encoded by k141_24_68 or (k141_16_212 and k141_19_189). Rhea 32779, 32780; MetaNetX MNXR96862.
- Co2+ [cytosol] + H+ [periplasm] → Co2+ [periplasm] + H+ [cytosol]. Cobalt (Co+2) transport out via proton antiport (periplasm), encoded by k141_17_185. MetaNetX MNXR96820.
- H+ [periplasm] + Potassium [periplasm] → H+ [cytosol] + Potassium [cytosol]. Potassium transport in via proton symport (periplasm), encoded by k141_19_194 or k141_22_6. Rhea 28490, 28491; MetaNetX MNXR100951.
- H+ [periplasm] + Potassium [cytosol] → H+ [cytosol] + Potassium [periplasm]. Potassium transport out via proton antiport (periplasm), encoded by k141_16_119. Rhea 29467, 29468; MetaNetX MNXR100939.
- H+ [periplasm] + Manganese [cytosol] → H+ [cytosol] + Manganese [periplasm]. Manganese (Mn+2) transport out via proton antiport (periplasm), encoded by k141_17_185. MetaNetX MNXR101669.
- ATP [cytosol] + H2O [cytosol] + Manganese [periplasm] → ADP [cytosol] + H+ [cytosol] + Manganese [cytosol] + Phosphate [cytosol]. Manganese Mn2 transport via ABC system periplasm (EC 3.6.3.35), encoded by k141_16_212 or k141_26_17 or (k141_26_16 and k141_26_17). Rhea 17365, 17366; MetaNetX MNXR101680.
- ATP [cytosol] + H2O [cytosol] + Nickel [cytosol] → ADP [cytosol] + H+ [cytosol] + Nickel [periplasm] + Phosphate [cytosol]. Nickle (Ni+2) ABC transporter (periplasm) (EC 3.6.3.24), encoded by k141_16_64 or k141_24_183 or k141_27_17. Rhea 15557, 15558; MetaNetX MNXR101955.
- ATP [cytosol] + H2O [cytosol] + Nickel [periplasm] → ADP [cytosol] + H+ [cytosol] + Nickel [cytosol] + Phosphate [cytosol]. Nickel transport via ABC system (uptake, periplasm) (EC 3.6.3.24), encoded by k141_17_122 or k141_17_131 or k141_24_186 or k141_24_68 or (k141_16_212 and k141_19_189) or (k141_17_129 and k141_17_163) or (k141_17_129 and k141_17_130 and k141_26_43) or (k141_17_129 and k141_24_186 and k141_26_43) or (k141_17_129 and k141_24_183 and k141_24_186 and k141_24_187). Rhea 15557, 15558; MetaNetX MNXR101959.
- H+ [periplasm] + Nickel [cytosol] → H+ [cytosol] + Nickel [periplasm]. Nickle (Ni+2) transport out via proton antiport (periplasm), encoded by k141_17_185. MetaNetX MNXR101956.
- ATP [cytosol] + H2O [cytosol] + Zinc [cytosol] → ADP [cytosol] + H+ [cytosol] + Phosphate [cytosol] + Zinc [periplasm]. Zinc (Zn+2) ABC transporter, efflux (periplasm) (EC 3.6.3.5), encoded by k141_16_64 or k141_27_17. Rhea 20621, 20622; MetaNetX MNXR105277.
- ATP [cytosol] + H2O [cytosol] + Zinc [periplasm] → ADP [cytosol] + H+ [cytosol] + Phosphate [cytosol] + Zinc [cytosol]. Zinc (Zn+2) transport via ABC system (periplasm) (EC 3.6.3.5), encoded by k141_26_103 or k141_26_17. Rhea 29795, 29796; MetaNetX MNXR105281.
- H+ [periplasm] + Zinc [cytosol] → H+ [cytosol] + Zinc [periplasm]. Zinc (Zn+2) transport out via proton antiport (periplasm), encoded by k141_17_185. Rhea 28839, 28840; MetaNetX MNXR105278.

Genes: k141_16_64, k141_27_17, k141_17_185, k141_11_28, k141_16_74, k141_16_212, k141_19_189, k141_24_68, k141_24_53, k141_26_16, k141_26_17, k141_30_155, k141_19_183, k141_24_31, k141_17_192, k141_24_258, k141_19_194, k141_22_6, k141_16_119, k141_11_13, k141_17_122, k141_24_78, k141_16_120, k141_24_183, k141_17_131, k141_24_186, k141_17_129, k141_17_163, k141_17_130, k141_26_43, k141_24_187, k141_9_106, k141_9_108, k141_9_107, k141_9_109, k141_24_202, k141_22_41, k141_11_51, k141_24_159, k141_24_65, k141_26_60, k141_26_103